Propanoate metabolism in an organism or community that the file does not name
Subsystem of maripaludis_filled_KBase_model (PriceLab/probannopy), a genome-scale metabolic model of an organism or community that the file does not name. It holds 6 reactions and 3 genes.
The model file names no subsystems; reactions are grouped by the subsystem or pathway that their identifiers have in BiGG, VMH, KEGG or MetaCyc, so a group may be only a fragment of its pathway.

1. (S)-2-Methyl-3-oxopropanoyl-CoA:pyruvate carboxyltransferase (rxn00678_c0), EC 2.1.3.1
   Pyruvate + D-methylmalonyl-CoA ⇌ Oxaloacetate + Propionyl-CoA  (cytosol_0)
   Genes: kb|g.575.peg.531

2. Malonyl CoA pyruvate carboxytransferase (rxn00258_c0), EC 2.1.3.1
   Pyruvate + Malonyl-CoA ⇌ Acetyl-CoA + Oxaloacetate  (cytosol_0)
   Genes: kb|g.575.peg.531

3. Propanoate:CoA ligase (ADP-forming) (rxn00669_c0), EC 6.2.1.13
   ATP + CoA + Propionate ⇌ ADP + Phosphate + Propionyl-CoA  (cytosol_0)
   Genes: kb|g.575.peg.373

4. 3 oxopropanoate NADP oxidoreductase CoA malonylating (rxn00532_c0), EC 1.2.1.-, 1.2.1.18, 1.2.1.75
   NADP + CoA + 3-Oxopropanoate ⇌ NADPH + H+ + Malonyl-CoA  (cytosol_0)
   Genes: kb|g.575.peg.870

5. ATP propanoate adenylyltransferase (rxn00986_c0), EC 6.2.1.1, 6.2.1.17
   PPi + Propionyladenylate → ATP + Propionate  (cytosol_0)
   Genes: kb|g.575.peg.373

6. Propionyladenylate CoA propionyltransferase (rxn00675_c0), EC 6.2.1.1, 6.2.1.17
   CoA + Propionyladenylate → AMP + H+ + Propionyl-CoA  (cytosol_0)
   Genes: kb|g.575.peg.373

Genes: kb|g.575.peg.531, kb|g.575.peg.870, kb|g.575.peg.373